Nucleotide interconversion in Prevotella corporis DSM 18810
Subsystem of AGORA 1.03 Prevotella corporis DSM 18810, a genome-scale metabolic model of Prevotella corporis DSM 18810. It holds 56 reactions and 27 genes.

reaction | equation | compartment | EC | gene rule | PMID
2,3-Cyclic UMP 3-nucleotidohydrolase | 2,3-cyclic UMP(1-) + H2O -> 3-UMP(2-) + H+ | cytosol | - | g.207237.CDS.1556 | -
2,3-Cyclic CMP 3-nucleotidohydrolase | 2,3-Cyclic CMP + H2O -> 3-cmp + H+ | cytosol | - | g.207237.CDS.1556 | -
2,3-Cyclic AMP 3-nucleotidohydrolase | 2,3-Cyclic AMP + H2O -> 3-AMP(2-) + H+ | cytosol | - | g.207237.CDS.1556 | -
2,3-Cyclic GMP 3-nucleotidohydrolase | 2,3-Cyclic GMP + H2O -> 3-GMP + H+ | cytosol | - | g.207237.CDS.1556 | -
deoxycytidine kinase | ATP + Deoxycytidine <-> ADP + dCMP + H+ | cytosol | - | - | -
Cytidylate Kinase (dCMP) | ATP + dCMP <-> ADP + dCDP | cytosol | 2.7.4.13, 2.7.4.14, 2.7.4.25 | g.207237.CDS.483 or g.207237.CDS.518 | -
Nucleoside-Diphosphate Kinase (ATP:dCDP) | ATP + dCDP <-> ADP + dCTP | cytosol | 2.7.4.6 | - | -
Adenylate Kinase | AMP + ATP <-> 2 ADP | cytosol | 2.7.4.3 | g.207237.CDS.1569 | -
ADPribose Diphosphatase | ADPribose + H2O -> AMP + 2 H+ + alpha-D-Ribose 5-phosphate | cytosol | 3.6.1.13 | g.207237.CDS.1357 | -
Adenylosuccinate Synthase | L-aspartate(1-) + GTP + IMP -> N6-(1,2-Dicarboxyethyl)-AMP + GDP + 2 H+ + phosphate | cytosol | 6.3.4.4 | g.207237.CDS.1772 | -
3, 5-Bisphosphate Nucleotidase | H2O + adenosine 3,5-bismonophosphate(4-) -> AMP + phosphate | cytosol | 3.1.3.7, 3.1.3.97 | unknown gene | -
ATPcytidine 5-Phosphotransferase | ATP + Cytidine -> ADP + CMP + H+ | cytosol | 2.7.1.213, 2.7.1.48 | g.207237.CDS.530 or g.207237.CDS.1034 | -
cytidine kinase (GTP) | Cytidine + GTP -> CMP + GDP + H+ | cytosol | 2.7.1.213, 2.7.1.48 | g.207237.CDS.530 or g.207237.CDS.1034 | -
Cytidylate Kinase (CMP) | ATP + CMP <-> ADP + CDP | cytosol | 2.7.4.14, 2.7.4.25 | g.207237.CDS.518 or g.207237.CDS.483 | -
Nucleoside-Diphosphate Kinase (ATP:CDP) | ATP + CDP <-> ADP + CTP | cytosol | 2.7.4.6 | - | -
ribonucleoside-triphosphate reductase (CTP) | CTP + Reduced thioredoxin -> dCTP + H2O + Oxidized thioredoxin | cytosol | 1.17.4.2 | g.207237.CDS.983 | -
Deoxyuridine Kinase (ATP:Deoxyuridine) | ATP + Deoxyuridine -> ADP + dUMP + H+ | cytosol | 2.7.1.145, 2.7.1.21 | g.207237.CDS.2320 | -
Thymidylate Synthase | dUMP + 5,10-Methylenetetrahydrofolate -> 7,8-Dihydrofolate + dTMP | cytosol | 2.1.1.45 | g.207237.CDS.512 | -
DTMP Kinase | ATP + dTMP -> ADP + dTDP | cytosol | 2.7.4.12, 2.7.4.13, 2.7.4.9 | unknown gene | -
Nucleoside-Diphosphate Kinase (ATP:dTDP) | ATP + dTDP <-> ADP + dTTP | cytosol | 2.7.4.6 | - | -
Nucleoside triphosphate pyrophosphorylase (dttp) | dTTP + H2O -> dTMP + H+ + Diphosphate | cytosol | 3.6.1.19, 3.6.1.9 | - | -
ATP:dUMP Phosphotransferase | ATP + dUMP <-> ADP + dUDP | cytosol | - | g.207237.CDS.2134 or g.207237.CDS.871 | -
Nucleoside-Diphosphate Kinase (ATP:dUDP) | ATP + dUDP <-> ADP + dUTP | cytosol | 2.7.4.6 | - | -
Deoxyuridine Phosphorylase | Deoxyuridine + phosphate <-> 2-Deoxy-D-ribose 1-phosphate + uracil | cytosol | 2.4.2.1, 2.4.2.2, 2.4.2.3 | g.207237.CDS.2184 or g.207237.CDS.479 | -
IMP Dehydrogenase | H2O + IMP + NAD+ -> H+ + NADH + Xanthosine 5-phosphate | cytosol | 1.1.1.205 | g.207237.CDS.363 | -
GMP Synthase | ATP + L-glutamine + H2O + Xanthosine 5-phosphate -> AMP + L-glutamate(1-) + GMP + 2 H+ + Diphosphate | cytosol | 6.3.5.2 | g.207237.CDS.2428 | -
Guanylate Kinase (GMP:ATP) | ATP + GMP <-> ADP + GDP | cytosol | 2.7.4.8 | g.207237.CDS.871 or g.207237.CDS.871 | -
guanylate kinase (GMPdATP) | dATP + GMP <-> dADP + GDP | cytosol | 2.7.4.8 | g.207237.CDS.871 | -
Nucleoside-Diphosphate Kinase (ATP:dADP) | ATP + dADP <-> ADP + dATP | cytosol | 2.7.4.6 | - | -
ATP:AMP Phosphotransferase Ec:2.7.4.11 | ATP + dAMP(2-) <-> ADP + dADP | cytosol | - | g.207237.CDS.1569 | -
5-Nucleotidase (GMP) | GMP + H2O -> Guanosine + phosphate | cytosol | 3.1.3.5 | g.207237.CDS.1868 or g.207237.CDS.1417 or g.207237.CDS.1556 | -
5-Nucleotidase (XMP) | H2O + Xanthosine 5-phosphate -> phosphate + xanthosine | cytosol | 3.1.3.5 | g.207237.CDS.1556 or g.207237.CDS.1417 or g.207237.CDS.1868 | -
Purine-Nucleoside Phosphorylase (Xanthosine) | phosphate + xanthosine <-> alpha-D-Ribose 1-phosphate + Xanthine | cytosol | 2.4.2.-, 2.4.2.1 | g.207237.CDS.2184 or g.207237.CDS.479 | -
Purine-Nucleoside Phosphorylase (Adenosine) | Adenosine + phosphate <-> Adenine + alpha-D-Ribose 1-phosphate | cytosol | 2.4.2.1 | g.207237.CDS.2184 or g.207237.CDS.479 | -
Nucleoside-Diphosphate Kinase (ATP:GDP) | ATP + GDP <-> ADP + GTP | cytosol | 2.7.4.6 | - | -
Nucleoside-Diphosphate Kinase (ATP:UDP) | ATP + UDP <-> ADP + UTP | cytosol | 2.7.4.6 | - | -
CTP Synthase (NH3) | ATP + Ammonium + UTP -> ADP + CTP + 2 H+ + phosphate | cytosol | 6.3.4.2 | g.207237.CDS.1032 | -
UTPcytidine 5-phosphotransferase | Cytidine + UTP -> CMP + H+ + UDP | cytosol | - | g.207237.CDS.1034 or g.207237.CDS.530 | -
ribonucleoside-triphosphate reductase (UTP) | Reduced thioredoxin + UTP -> dUTP + H2O + Oxidized thioredoxin | cytosol | 1.17.4.2 | g.207237.CDS.983 | -
5-Nucleotidase (AMP) | AMP + H2O -> Adenosine + phosphate | cytosol | 3.1.3.5 | g.207237.CDS.1417 or g.207237.CDS.1556 or g.207237.CDS.1868 | -
Adenosine Kinase | Adenosine + ATP -> ADP + AMP + H+ | cytosol | 2.7.1.20, 2.7.1.74 | g.207237.CDS.1048 | -
guanosine-3,5-bis(diphosphate) 3-diphosphatase | H2O + Guanosine 3,5-bis(diphosphate) -> GDP + Diphosphate | cytosol | 3.1.7.2 | g.207237.CDS.444 or g.207237.CDS.598 | -
ribonucleoside-triphosphate reductase (ATP) | ATP + Reduced thioredoxin -> dATP + H2O + Oxidized thioredoxin | cytosol | 1.17.4.2 | g.207237.CDS.983 | -
ribonucleoside-triphosphate reductase (GTP) | GTP + Reduced thioredoxin -> dGTP + H2O + Oxidized thioredoxin | cytosol | 1.17.4.2 | g.207237.CDS.983 | -
Nucleoside-Diphosphate Kinase (ATP:dGDP) | ATP + dGDP <-> ADP + dGTP | cytosol | 2.7.4.6 | - | -
Nucleoside triphosphate tripolyhydrolase | dGTP + H2O -> Deoxyguanosine + triphosphate(5-) | cytosol | 3.1.5.1 | g.207237.CDS.1272 or g.207237.CDS.1382 | -
ATP:Deoxyguanosine 5-Phosphotransferase | ATP + Deoxyguanosine -> ADP + dGMP + H+ | cytosol | - | ((g.207237.CDS.498 or g.207237.CDS.274) and (g.207237.CDS.274 or g.207237.CDS.498)) or (g.207237.CDS.498 or g.207237.CDS.274) | -
Deoxyguanylate Kinase (dGMP:ATP) | ATP + dGMP <-> ADP + dGDP | cytosol | 2.7.4.12, 2.7.4.13, 2.7.4.8 | g.207237.CDS.871 or g.207237.CDS.871 | -
5-Nucleotidase (dGMP) | dGMP + H2O -> Deoxyguanosine + phosphate | cytosol | 3.1.3.5, 3.1.3.89 | g.207237.CDS.1868 or g.207237.CDS.1417 or g.207237.CDS.1556 | -
adenylate kinase (Inorganic triphosphate) | AMP + triphosphate(5-) <-> ADP + Diphosphate | cytosol | 2.7.4.3 | g.207237.CDS.1569 | -
Thymidine Kinase (ATP:Thymidine) | ATP + Thymidine -> ADP + dTMP + H+ | cytosol | 2.7.1.145, 2.7.1.21 | g.207237.CDS.2320 | -
UMP Kinase | ATP + UMP <-> ADP + UDP | cytosol | 2.7.4.14, 2.7.4.22, 2.7.4.4 | g.207237.CDS.2134 or g.207237.CDS.1569 or g.207237.CDS.871 | -
ITPcytidine 5-phosphotransferase | Cytidine + ITP(3-) -> CMP + H+ + IDP(3-) | cytosol | - | g.207237.CDS.518 or g.207237.CDS.483 | -
Nucleoside-Diphosphate Kinase (ATP:IDP) | ATP + IDP(3-) <-> ADP + ITP(3-) | cytosol | 2.7.4.6 | - | -
Deoxyadenosine Kinase | ATP + 2-deoxyadenosine -> ADP + dAMP(2-) + H+ | cytosol | 2.7.1.145, 2.7.1.74, 2.7.1.76 | (g.207237.CDS.498 or g.207237.CDS.274) and (g.207237.CDS.498 or g.207237.CDS.274) | -
5-Nucleotidase (dAMP) | dAMP(2-) + H2O -> 2-deoxyadenosine + phosphate | cytosol | 3.1.3.5, 3.1.3.89 | g.207237.CDS.1868 or g.207237.CDS.1556 or g.207237.CDS.1417 | -